One subsystem of Unknown_SEED_model (felipeg210303/B.-subtilis-FBA), a genome-scale metabolic model of an organism or community that the file does not name: 9 reactions and 17 genes.
The model file names no subsystems; reactions are grouped by the subsystem or pathway that their identifiers have in BiGG, VMH, KEGG or MetaCyc, so a group may be only a fragment of its pathway.

- (R)-S-Lactoylglutathione <=> GSH + 2-Oxopropanal in the cytosol. (R)-S-Lactoylglutathione methylglyoxal-lyase (isomerizing) (EC 4.4.1.5), encoded by (peg.716) or (peg.3842) or (peg.4092) or (peg.2397) or (peg.2696) or (peg.3271).
- H2O + (R)-S-Lactoylglutathione => GSH + H+ + D-Lactate in the cytosol. S-(2-Hydroxyacyl)glutathione hydrolase (EC 3.1.2.6), encoded by (peg.2483) or (peg.1711).
- H2O + NAD + L-Lactaldehyde <=> NADH + 2 H+ + L-Lactate in the cytosol. (S)-lactaldehyde:NAD+ oxidoreductase (EC 1.2.1.22), encoded by peg.3125.
- L-Lactate <=> Formate + Acetaldehyde in the cytosol. (S)-Lactate acetaldehyde-lyase (EC 4.1.2.36), encoded by GROWMATCH.
- NADP + L-Malate => NADPH + CO2 + Pyruvate in the cytosol. (S)-Malate:NADP+ oxidoreductase(oxaloacetate-decarboxylating) (EC 1.1.1.39), encoded by peg.2925.
- O2 + Phosphate + Pyruvate + 2 H+ => CO2 + H2O2 + Acetylphosphate in the cytosol. Pyruvate:oxygen 2-oxidoreductase (phosphorylating) (EC 1.2.3.3), encoded by peg.434.
- H2O + Acetylphosphate => Phosphate + Acetate + 2 H+ in the cytosol. Acetyl phosphate phosphohydrolase (EC 3.6.1.7), encoded by peg.764.
- H2O + ATP + Pyruvate => Phosphate + AMP + Phosphoenolpyruvate + H+ in the cytosol. ATP:pyruvate,water phosphotransferase (EC 2.7.9.2), encoded by peg.1886.
- NAD + L-Malate => NADH + CO2 + Pyruvate in the cytosol. (S)-Malate:NADP+ oxidoreductase(oxaloacetate-decarboxylating) (EC 1.1.1.39), encoded by (peg.2360) or (peg.2991) or (peg.3712).

Subsystem: Pyruvate metabolism